One subsystem of Chlamydomonas_reinhardtii_CC4414_GSMM (pramotec/GSMN_chlamy), a genome-scale metabolic model of Chlamydomonas reinhardtii: 12 reactions.

1. spectral decomposition of design growth
   photon (380 to 750 nm, visible spectrum) [extra-organism] → 0.22079 photon (608 to 666 nm, orange/red) [chloroplast] + 0.63834 photon (659 to 684 nm, red) [thylakoid Lumen] + 0.73362 photon (662 to 691 nm, red) [thylakoid Lumen]
   Note: additional rxns from iCre1355 model

2. spectral decomposition of 215W cool white fluorescent light bulb
   photon (380 to 750 nm, visible spectrum) [extra-organism] → 9.8692e-05 photon (281 to 306 nm, UVB) [cytosol] + 0.097916 photon (406 to 454 nm, indigo/blue) [thylakoid Lumen] + 0.15074 photon (378 to 482 nm, violet/blue) [thylakoid Lumen] + 0.1078 photon (417 to 472 nm, indigo/blue) [chloroplast] + 0.11138 photon (451 to 526 nm, blue/green) [eyespot] + 0.19466 photon (608 to 666 nm, orange/red) [chloroplast] + 0.030723 photon (659 to 684 nm, red) [thylakoid Lumen] + 0.031358 photon (662 to 691 nm, red) [thylakoid Lumen]
   Note: additional rxns from iCre1355 model Closed in the default model.

3. spectral decomposition of 18W warm white fluorescent light bulb
   photon (380 to 750 nm, visible spectrum) [extra-organism] → 0.022608 photon (281 to 306 nm, UVB) [cytosol] + 0.15296 photon (406 to 454 nm, indigo/blue) [thylakoid Lumen] + 0.23122 photon (378 to 482 nm, violet/blue) [thylakoid Lumen] + 0.15211 photon (417 to 472 nm, indigo/blue) [chloroplast] + 0.11038 photon (451 to 526 nm, blue/green) [eyespot] + 0.15933 photon (608 to 666 nm, orange/red) [chloroplast] + 0.035127 photon (659 to 684 nm, red) [thylakoid Lumen] + 0.037872 photon (662 to 691 nm, red) [thylakoid Lumen]
   Note: additional rxns from iCre1355 model Closed in the default model.

4. spectral decomposition of growth room
   photon (380 to 750 nm, visible spectrum) [extra-organism] → 4.1127e-05 photon (281 to 306 nm, UVB) [cytosol] + 0.075412 photon (406 to 454 nm, indigo/blue) [thylakoid Lumen] + 0.11741 photon (378 to 482 nm, violet/blue) [thylakoid Lumen] + 0.083033 photon (417 to 472 nm, indigo/blue) [chloroplast] + 0.094128 photon (451 to 526 nm, blue/green) [eyespot] + 0.20333 photon (608 to 666 nm, orange/red) [chloroplast] + 0.057003 photon (659 to 684 nm, red) [thylakoid Lumen] + 0.064308 photon (662 to 691 nm, red) [thylakoid Lumen]
   Note: additional rxns from iCre1355 model Closed in the default model.

5. spectral decomposition of high pressure sodium lamp
   photon (380 to 750 nm, visible spectrum) [extra-organism] → 0.015197 photon (406 to 454 nm, indigo/blue) [thylakoid Lumen] + 0.032805 photon (378 to 482 nm, violet/blue) [thylakoid Lumen] + 0.02772 photon (417 to 472 nm, indigo/blue) [chloroplast] + 0.058194 photon (451 to 526 nm, blue/green) [eyespot] + 0.24289 photon (608 to 666 nm, orange/red) [chloroplast] + 0.051457 photon (659 to 684 nm, red) [thylakoid Lumen] + 0.053697 photon (662 to 691 nm, red) [thylakoid Lumen]
   Note: additional rxns from iCre1355 model Closed in the default model.

6. spectral decomposition of 60W incandescent light bulb
   photon (380 to 750 nm, visible spectrum) [extra-organism] → 1.6522e-05 photon (281 to 306 nm, UVB) [cytosol] + 0.0099939 photon (406 to 454 nm, indigo/blue) [thylakoid Lumen] + 0.024602 photon (378 to 482 nm, violet/blue) [thylakoid Lumen] + 0.016276 photon (417 to 472 nm, indigo/blue) [chloroplast] + 0.053691 photon (451 to 526 nm, blue/green) [eyespot] + 0.22991 photon (608 to 666 nm, orange/red) [chloroplast] + 0.12754 photon (659 to 684 nm, red) [thylakoid Lumen] + 0.15292 photon (662 to 691 nm, red) [thylakoid Lumen]
   Note: additional rxns from iCre1355 model Closed in the default model.

7. spectral decomposition of metal halide lamp
   photon (380 to 750 nm, visible spectrum) [extra-organism] → 0.12093 photon (406 to 454 nm, indigo/blue) [thylakoid Lumen] + 0.19165 photon (378 to 482 nm, violet/blue) [thylakoid Lumen] + 0.134 photon (417 to 472 nm, indigo/blue) [chloroplast] + 0.19084 photon (451 to 526 nm, blue/green) [eyespot] + 0.11905 photon (608 to 666 nm, orange/red) [chloroplast] + 0.040193 photon (659 to 684 nm, red) [thylakoid Lumen] + 0.045211 photon (662 to 691 nm, red) [thylakoid Lumen]
   Note: additional rxns from iCre1355 model Closed in the default model.

8. spectral decomposition of red LED (674nm)
   photon (380 to 750 nm, visible spectrum) [extra-organism] → 0.26573 photon (608 to 666 nm, orange/red) [chloroplast] + 0.66015 photon (659 to 684 nm, red) [thylakoid Lumen] + 0.72532 photon (662 to 691 nm, red) [thylakoid Lumen]
   Note: additional rxns from iCre1355 model Closed in the default model.

9. spectral decomposition of red LED array (653nm)
   photon (380 to 750 nm, visible spectrum) [extra-organism] → 0.87029 photon (608 to 666 nm, orange/red) [chloroplast] + 0.27433 photon (659 to 684 nm, red) [thylakoid Lumen] + 0.19549 photon (662 to 691 nm, red) [thylakoid Lumen]
   Note: additional rxns from iCre1355 model Closed in the default model.

10. spectral decomposition of solar light measured from outer space
   photon (380 to 750 nm, visible spectrum) [extra-organism] → 0.0091266 photon (281 to 306 nm, UVB) [cytosol] + 0.10705 photon (406 to 454 nm, indigo/blue) [thylakoid Lumen] + 0.22406 photon (378 to 482 nm, violet/blue) [thylakoid Lumen] + 0.13359 photon (417 to 472 nm, indigo/blue) [chloroplast] + 0.20968 photon (451 to 526 nm, blue/green) [eyespot] + 0.17175 photon (608 to 666 nm, orange/red) [chloroplast] + 0.072898 photon (659 to 684 nm, red) [thylakoid Lumen] + 0.084316 photon (662 to 691 nm, red) [thylakoid Lumen]
   Note: additional rxns from iCre1355 model Closed in the default model.

11. spectral decomposition of solar light measured from Earth's surface
   photon (380 to 750 nm, visible spectrum) [extra-organism] → 4.2698e-05 photon (281 to 306 nm, UVB) [cytosol] + 0.088253 photon (406 to 454 nm, indigo/blue) [thylakoid Lumen] + 0.18739 photon (378 to 482 nm, violet/blue) [thylakoid Lumen] + 0.11496 photon (417 to 472 nm, indigo/blue) [chloroplast] + 0.19581 photon (451 to 526 nm, blue/green) [eyespot] + 0.18566 photon (608 to 666 nm, orange/red) [chloroplast] + 0.083616 photon (659 to 684 nm, red) [thylakoid Lumen] + 0.094405 photon (662 to 691 nm, red) [thylakoid Lumen]
   Note: additional rxns from iCre1355 model Closed in the default model.

12. spectral decomposition of white LED
   photon (380 to 750 nm, visible spectrum) [extra-organism] → 0.0002222 photon (281 to 306 nm, UVB) [cytosol] + 0.0071177 photon (406 to 454 nm, indigo/blue) [thylakoid Lumen] + 0.045916 photon (378 to 482 nm, violet/blue) [thylakoid Lumen] + 0.027352 photon (417 to 472 nm, indigo/blue) [chloroplast] + 0.15185 photon (451 to 526 nm, blue/green) [eyespot] + 0.25681 photon (608 to 666 nm, orange/red) [chloroplast] + 0.070321 photon (659 to 684 nm, red) [thylakoid Lumen] + 0.075315 photon (662 to 691 nm, red) [thylakoid Lumen]
   Note: additional rxns from iCre1355 model Closed in the default model.

Subsystem: Spectral decomposition